AGORA2 Escherichia coli O103H25 str NIPH 11060424: Phenylalanine metabolism
Organism: Escherichia coli O103H25 str NIPH 11060424
33 reactions and 37 genes.

- 3-hydroxycinnamic acid + proton + Nicotinamide adenine dinucleotide - reduced + O2 => 2,3-dihydroxicinnamic acid + Water + Nicotinamide adenine dinucleotide in the cytosol. 3-hydroxycinnamate hydroxylase (EC 1.14.13.-), encoded by M3E_RS0101650. MetaNetX MNXR156.
- 2,3-dihydroxicinnamic acid + O2 => proton + 2-hydroxy-6-ketononatrienedioate in the cytosol. 2,3-dihydroxycinnamate 1,2-dioxygenase (EC 1.13.11.16), encoded by M3E_RS0101655. MetaNetX MNXR1547.
- Water + 2-hydroxy-6-ketononatrienedioate => Fumarate + proton + 2-Oxopent-4-enoate in the cytosol. 2-hydroxy-6-ketononotrienedioate hydrolase (EC 3.7.1.14), encoded by M3E_RS0101660. MetaNetX MNXR79300.
- Water + 2-Oxopent-4-enoate => 4-Hydroxy-2-oxopentanoate in the cytosol. 2-oxopent-4-enoate hydratase (EC 4.2.1.80), encoded by WP_000160732.1 or M3E_RS0101665. MetaNetX MNXR69594.
- 4-Hydroxy-2-oxopentanoate => Acetaldehyde + Pyruvate in the cytosol. 4-hydroxy-2-oxopentanoate aldolase (EC 4.1.3.39), encoded by (WP_001013499.1 or M3E_RS0101675) or (M3E_RS0101675 or WP_001013499.1). MetaNetX MNXR2997.
- 3-(3-hydroxy-phenyl)propionate + proton + Nicotinamide adenine dinucleotide - reduced + O2 => 3-(2,3-Dihydroxyphenyl)propanoate + Water + Nicotinamide adenine dinucleotide in the cytosol. 3-(3-hydroxy-phenyl)propionate hydroxylase (EC 1.14.13.-), encoded by M3E_RS0101650. MetaNetX MNXR162.
- 3-(2,3-Dihydroxyphenyl)propanoate + O2 => proton + 2-Hydroxy-6-oxonona-2,4-diene-1,9-dioate in the cytosol. 2,3-dihydroxypheylpropionate 1,2-dioxygenase (EC 1.13.11.16), encoded by M3E_RS0101655. MetaNetX MNXR75896.
- Water + 2-Hydroxy-6-oxonona-2,4-diene-1,9-dioate => proton + 2-Oxopent-4-enoate + Succinate in the cytosol. 2-hydroxy-6-ketonona-2,4-dienedioic acid hydrolase (EC 3.7.1.-), encoded by M3E_RS0101660. MetaNetX MNXR71753.
- trans-Cinnamate + proton + Nicotinamide adenine dinucleotide - reduced + O2 => cis-3-(3-carboxyethenyl)-3,5-cyclohexadiene-1,2-diol + Nicotinamide adenine dinucleotide in the cytosol. Cinnamate dioxygenase (EC 1.14.12.19, 1.14.12.-), encoded by M3E_RS0114415 or M3E_RS0114420. MetaNetX MNXR1169.
- cis-3-(3-carboxyethenyl)-3,5-cyclohexadiene-1,2-diol + Nicotinamide adenine dinucleotide => 2,3-dihydroxicinnamic acid + proton + Nicotinamide adenine dinucleotide - reduced in the cytosol. 2,3-dihydroxycinnamate dehydrogenase (EC 1.3.1.87), encoded by M3E_RS0114430. MetaNetX MNXR1546.
- D-Erythrose 4-phosphate + Water + Phosphoenolpyruvate => 2-Dehydro-3-deoxy-D-arabino-heptonate 7-phosphate + hydrogenphosphate in the cytosol. 3-deoxy-D-arabino-heptulosonate 7-phosphate synthetase (EC 4.1.2.15), encoded by (M3E_RS0114715 or M3E_RS0108655 or M3E_RS0104060) and unknown genes. MetaNetX MNXR1486.
- 2-Dehydro-3-deoxy-D-arabino-heptonate 7-phosphate => 3-Dehydroquinate + hydrogenphosphate in the cytosol. 3-dehydroquinate synthase (EC 4.2.3.4), encoded by WP_000439850.1 or M3E_RS0119195. MetaNetX MNXR1594.
- 3-Dehydroquinate => 3-Dehydroshikimate + Water in the cytosol. 3-dehydroquinate dehydratase, irreversible (EC 4.2.1.10), encoded by M3E_RS0108600. MetaNetX MNXR55233.
- 3-Dehydroshikimate + proton + Nicotinamide adenine dinucleotide phosphate - reduced <=> Nicotinamide adenine dinucleotide phosphate + Shikimate in the cytosol. shikimate dehydrogenase (EC 1.1.1.25), encoded by M3E_RS0118720 or M3E_RS0108595 or WP_000451238.1 or WP_000383461.1. MetaNetX MNXR55917.
- Nicotinamide adenine dinucleotide + Shikimate <=> 3-Dehydroshikimate + proton + Nicotinamide adenine dinucleotide - reduced in the cytosol. shikimate:NAD+ 3-oxidoreductase, encoded by WP_000383461.1.
- ATP + Shikimate => ADP + proton + Shikimate 5-phosphate in the cytosol. shikimate kinase (EC 2.7.1.71), encoded by 1101440.4.3756_1.peg. MetaNetX MNXR4842.
- Phosphoenolpyruvate + Shikimate 5-phosphate <=> 5-O-(1-Carboxyvinyl)-3-phosphoshikimate + hydrogenphosphate in the cytosol. 3-phosphoshikimate 1-carboxyvinyltransferase (EC 2.5.1.19), encoded by 1101440.4.951_6.peg. MetaNetX MNXR4464.
- 5-O-(1-Carboxyvinyl)-3-phosphoshikimate => chorismate + hydrogenphosphate in the cytosol. chorismate synthase (EC 4.2.3.5), encoded by 1101440.4.2501_9.peg. MetaNetX MNXR1160.
- chorismate => Prephenate in the cytosol. chorismate mutase (EC 5.4.99.5), encoded by 1101440.4.2869_10_13.peg or 1101440.4.2870_10_23.peg. MetaNetX MNXR1159.
- L-Arogenate + 2-Oxoglutarate <=> L-glutamate + Prephenate in the cytosol. L-arogenate aminotransferase, encoded by WP_001301395.1 or M3E_RS0117710.
- 2-Oxoglutarate + L-phenylalanine <=> L-glutamate + keto-phenylpyruvate in the cytosol. Phenylalanine Transaminase (EC 2.6.1.1, 2.6.1.42, 2.6.1.5, 2.6.1.57, 2.6.1.58, 2.6.1.9), encoded by 1101440.4.1469_21.peg or 1101440.4.2098_20.peg or 1101440.4.4447_16.peg or 1101440.4.4731_21.peg or 1101440.4.971_21.peg. Rhea 25155; KEGG R00694; MetaNetX MNXR102631.
- O2 + keto-phenylpyruvate => 2-Hydroxyphenylacetate + Carbon dioxide in the cytosol. Phenylpyruvate:Oxygen Oxidoreductase (Hydroxylating, Decarboxylating) (EC 1.13.11.27), encoded by M3E_RS0123455 or M3E_RS0123455. Rhea 31110; KEGG R01372; MetaNetX MNXR103126.
- L-Arogenate + Oxaloacetate <=> L-aspartate + Prephenate in the cytosol. L-arogenate:2-oxoglutarate aminotransferase (EC 2.6.1.57), encoded by 1101440.4.1469_21.peg or 1101440.4.2098_20.peg or 1101440.4.4447_16.peg or 1101440.4.4731_21.peg or 1101440.4.971_21.peg. MetaNetX MNXR8691.
- proton + Prephenate => Carbon dioxide + Water + keto-phenylpyruvate in the cytosol. prephenate dehydratase (EC 4.2.1.51), encoded by 1101440.4.2869_10_13.peg. MetaNetX MNXR4404.
- Nicotinamide adenine dinucleotide phosphate + Quinate <=> 3-Dehydroquinate + proton + Nicotinamide adenine dinucleotide phosphate - reduced in the cytosol. L-quinate:NADP+ 3-oxidoreductase, encoded by WP_000383461.1.
- Nicotinamide adenine dinucleotide + Quinate <=> 3-Dehydroquinate + proton + Nicotinamide adenine dinucleotide - reduced in the cytosol. Quinate:NAD+ 5-oxidoreductase, encoded by WP_000383461.1.
- proton + Melilotate + Nicotinamide adenine dinucleotide - reduced + O2 => 3-(2,3-Dihydroxyphenyl)propanoate + Water + Nicotinamide adenine dinucleotide in the cytosol. Melilotate 3-monooxygenase (EC 1.14.13.4), encoded by M3E_RS0101650. MetaNetX MNXR7422.
- ATP + Coenzyme A + phenylacetate => AMP + phenylacetyl-CoA(4-) + Diphosphate in the cytosol. Phenylacetate Coenzyme A Ligase (EC 6.2.1.30), no gene assigned. Rhea 20959; KEGG R02539; MetaNetX MNXR102315.
- Water + O2 + phenylacetyl-CoA(4-) => cis-dihydrodiol derivative of phenylacetyl-CoA in the cytosol. predicted multicomponent oxygenase/reductase subunit for phenylacetic acid degradation (EC 1.14.13.149), no gene assigned.
- Coenzyme A + cis-dihydrodiol derivative of phenylacetyl-CoA + Water => Acetyl-CoA + 3-hydroxyadipyl-CoA in the cytosol. Beta-ketoadipyl-CoA thiolase (EC 2.3.1.16), no gene assigned.
- proton + L-phenylalanine => Carbon dioxide + 2-phenylethanamine in the cytosol. L-Phenylalanine Carboxy-Lyase (EC 4.1.1.28, 4.1.1.53), encoded by M3E_RS0122150 or WP_001005579.1. Rhea 19720; KEGG R00699; MetaNetX MNXR102650.
- proton + Nicotinamide adenine dinucleotide - reduced + O2 + Phenylpropanoate => cis-3-(3-carboxyethyl)-3,5-cyclohexadiene-1,2-diol + Nicotinamide adenine dinucleotide in the cytosol. Phenylpropanoate Dioxygenase (EC 1.14.12.19), encoded by M3E_RS0114415 or M3E_RS0114420 or (M3E_RS0114435 and M3E_RS0114425). MetaNetX MNXR4410.
- cis-3-(3-carboxyethyl)-3,5-cyclohexadiene-1,2-diol + Nicotinamide adenine dinucleotide => 3-(2,3-Dihydroxyphenyl)propanoate + proton + Nicotinamide adenine dinucleotide - reduced in the cytosol. 2,3-dihydroxyphenylpropionate dehydrogenase (EC 1.3.1.87), encoded by M3E_RS0114430. MetaNetX MNXR1582.